One subsystem of AGORA2 Clostridium acetobutylicum DSM 1731, a genome-scale metabolic model of Clostridium acetobutylicum DSM 1731, version 2.01: 7 reactions and 6 genes.

- H2O + O-Phospho-4-hydroxy-L-threonine -> 4-Hydroxy-L-threonine + phosphate in the cytosol. 4-Hydroxy-L-threonine synthase (EC 4.2.3.1), encoded by thrC [SMB_RS05255]. MetaNetX MNXR239.
- Glyceraldehyde 3-phosphate + L-glutamine + D-ribulose 5-phosphate(2-) -> L-glutamate + 3 H2O + H+ + phosphate + Pyridoxal 5-phosphate in the cytosol. Pyridoxine biosynthesis glutamine amidotransferase (EC 2.4.2.-), encoded by pdxT [SMB_RS03210] or pdxS [SMB_RS03205]. MetaNetX MNXR79873.
- ATP + Pyridoxamine -> ADP + H+ + Pyridoxamine 5-phosphate in the cytosol. Pyridoxamine Kinase (EC 2.7.1.35), encoded by SMB_RS08375. Rhea 25107; KEGG R02493; MetaNetX MNXR103357.
- H2O + O2 + Pyridoxamine 5-phosphate -> Hydrogen peroxide + Ammonium + Pyridoxal 5-phosphate in the cytosol. Pyridoxamine 5-Phosphate Oxidase (EC 1.4.3.5), encoded by SMB_RS17875. MetaNetX MNXR84084.
- ATP + Pyridoxal -> ADP + H+ + Pyridoxal 5-phosphate in the cytosol. Pyridoxal Kinase (EC 2.7.1.35), encoded by 991791.3.1658_11.peg. Rhea 10227; KEGG R00174; MetaNetX MNXR103361.
- ATP + Pyridoxine -> ADP + H+ + Pyridoxine 5-phosphate in the cytosol. Pyridoxine Kinase (EC 2.7.1.35), encoded by SMB_RS08375. Rhea 25111; KEGG R01909; MetaNetX MNXR103362.
- NAD+ + Pyridoxine 5-phosphate -> H+ + NADH + Pyridoxal 5-phosphate in the cytosol. pyridoxine 5-phosphate oxidase (anaerboic (EC 1.4.3.5), no gene assigned.

Genes: thrC, pdxT, pdxS, SMB_RS17875, SMB_RS08375, 991791.3.1658_11.peg

Subsystem: Vitamin B6 metabolism